De Novo Triacylglycerol Biosynthesis TG(22:0/i-15:0/i-17:0) (SMP0106316, PW107357)

Organism: Rattus norvegicus
Category: Metabolic

Summary:
A triglyceride (TG, triacylglycerol, TAG, or triacylglyceride) is an ester derived from glycerol and three fatty acids. Triglycerides are the main constituents of body fat in humans and other animals, as well as vegetable fat. They are also present in the blood to enable the bidirectional transference of adipose fat and blood glucose from the liver, and are a major component of human skin oils (Wikipedia). De novo biosynthesis of triglycerides is also known as the phosphatidic acid pathway, and it is mainly associated with the liver and adipose tissue. All membrane-localized enzymes are coloured dark green in the image. First, dihydroxyacetone phosphate (or glycerone phosphate) from glycolysis is used by the cytosolic enzyme glycerol-3-phosphate dehydrogenase [NAD(+)] to synthesize sn-glycerol 3-phosphate. Second, the mitochondrial outer membrane enzyme glycerol-3-phosphate acyltransferase esterifies an acyl-group to the sn-1 position of sn-glycerol 3-phosphate to form 1-acyl-sn-glycerol 3-phosphate (lysophosphatidic acid or LPA). The next three steps are localized to the endoplasmic reticulum membrane. The enzyme 1-acyl-sn-glycerol-3-phosphate acyltransferase converts LPA into phosphatidic acid (1,2-diacyl-sn-glycerol 3-phosphate) by esterifying an acyl-group to the sn-2 position of the glycerol backbone. Next, magnesium-dependent phosphatidate phosphatase catalyzes the conversion of phosphatidic acid into diacylglycerol. Last, the enzyme diacylglycerol O-acyltransferase synthesizes triacylglycerol from diacylglycerol and a fatty acyl-CoA.

Reactions:
1. NADH + Dihydroxyacetone phosphate + Hydrogen Ion => NAD + Glycerol 3-phosphate; catalyst: Glycerol-3-phosphate dehydrogenase [NAD(+)], cytoplasmic (Gpd1l)
2. Docosanoyl-CoA + Glycerol 3-phosphate => Coenzyme A + LPA(22:0/0:0); catalyst: Glycerol-3-phosphate acyltransferase 2, mitochondrial (Gpat2)
3. Transport: LPA(22:0/0:0) [Mitochondrial Outer Membrane] => LPA(22:0/0:0) [Endoplasmic Reticulum Membrane]
4. Isopentadecanoyl-CoA + LPA(22:0/0:0) => Coenzyme A + PA(22:0/i-15:0); catalyst: 1-acylglycerol-3-phosphate O-acyltransferase 1
5. PA(22:0/i-15:0) + Water => DG(22:0/i-15:0/0:0) + Phosphate; catalyst: Lipin 2
6. DG(22:0/i-15:0/0:0) + Isoheptadecanoyl-CoA => Coenzyme A + TG(22:0/i-15:0/i-17:0); catalyst: Diacylglycerol O-acyltransferase (Dgat1)

Linked pathways:
Glycolysis via Dihydroxyacetone phosphate

Proteins:
Glycerol-3-phosphate dehydrogenase [NAD(+)] (Gpd1l, D3ZAP9); Glycerol-3-phosphate acyltransferase 2, mitochondrial (Gpat2, D3ZI76); 1-acylglycerol-3-phosphate O-acyltransferase 1; Lipin 2; Diacylglycerol O-acyltransferase 1 (Dgat1, Q9ERM3)

Metabolites:
Coenzyme A; DG(22:0/i-15:0/0:0); Dihydroxyacetone phosphate; Docosanoyl-CoA; Glycerol 3-phosphate; Hydrogen Ion; Isoheptadecanoyl-CoA; Isopentadecanoyl-CoA; LPA(22:0/0:0); NAD; NADH; PA(22:0/i-15:0); Phosphate; TG(22:0/i-15:0/i-17:0); Water